Path2Models BMID000000140394: D-Glutamine and D-glutamate metabolism
Organism: Heliobacterium modesticaldum (strain ATCC 51547 / Ice1)
6 reactions and 22 genes.
The model assigns no subsystems; reactions are grouped by the KEGG pathway of their KEGG reaction, so a group may be only a fragment of its pathway. Arrows are two-way because the pipeline did not curate directions.

1. UDP-N-acetylmuramoyl-L-alanine:D-glutamate ligase(ADP-forming) (MNXR5205_i), EC 6.3.2.9
   H(+) + ADP + phosphate + UDP-N-acetylmuramoyl-L-alanyl-D-glutamate(4-) <-> UDP-N-acetylmuramoyl-L-alaninate(3-) + ATP + D-glutamate  (intracellular)
   Genes: HM1_2057 or MetaCyc_GI46_2049_MONOMER

2. glutamate racemase (MNXR31606_i), EC 5.1.1.3
   L-glutamate <-> D-glutamate  (intracellular)
   Genes: HM1_0460 or MetaCyc_GI46_323_MONOMER

3. UDP-N-acetylmuramate:L-alanine ligase (ADP-forming) (MNXR55986_i), EC 6.3.2.8
   H(+) + UDP-N-acetylmuramoyl-L-alaninate(3-) + ADP + phosphate <-> ATP + L-alanine zwitterion + UDP-N-acetyl-alpha-D-muramate  (intracellular)
   Genes: HM1_2060 or MetaCyc_GI46_2052_MONOMER

4. L-Glutamine amidohydrolase (MNXR32746_i), EC 1.4.1.13, 1.4.7.1, 3.5.1.2, 3.5.1.38, 4.3.3.6, 6.3.5.4, 6.3.5.5
   H2O + L-glutamine zwitterion <-> NH4(+) + L-glutamate  (intracellular)
   Genes: HM1_2353 or MetaCyc_GI46_297_MONOMER or MetaCyc_GI46_930_MONOMER or MetaCyc_GI46_932_MONOMER or MetaCyc_GI46_970_MONOMER or MetaCyc_GI46_1114_MONOMER or MetaCyc_GI46_1427_MONOMER or MetaCyc_GI46_1428_MONOMER or MetaCyc_GI46_2101_MONOMER or MetaCyc_GI46_2102_MONOMER or MetaCyc_GI46_2645_MONOMER

5. L-glutamate:NAD+ oxidoreductase (deaminating) (MNXR32818_i), EC 1.4.1.2, 1.4.1.3, 1.4.1.4
   H2O + NAD(+) + L-glutamate <-> H(+) + NADH(2-) + NH4(+) + 2-oxoglutarate  (intracellular)
   Genes: HM1_0290 or HM1_0999 or HM1_1039 or HM1_1327 or HM1_1642

6. L-Glutamate:NADP+ oxidoreductase (deaminating) (MNXR33333_i), EC 1.4.1.13, 1.4.1.2, 1.4.1.3, 1.4.1.4
   H2O + NADP(+) + L-glutamate <-> H(+) + NH4(+) + 2-oxoglutarate + NADPH  (intracellular)
   Genes: HM1_0290 or HM1_0999 or HM1_1039 or HM1_1327 or HM1_1642 or MetaCyc_GI46_930_MONOMER or MetaCyc_GI46_932_MONOMER or MetaCyc_GI46_970_MONOMER or MetaCyc_GI46_2645_MONOMER